output_orthofinder_from_IAI1 (PaulineGHG/aucomana): L-serine biosynthesis I
Organism: an organism or community that the file does not name
3 reactions and 3 genes.

- 3-phospho-D-glycerate + NAD+ ⇌ H+ + 3-phosphooxypyruvate + NADH in the cytosol. D-3-phosphoglycerate dehydrogenase, encoded by EcHS_A3071.
- O-phospho-L-serine + 2-oxoglutarate ⇌ L-glutamate + 3-phosphooxypyruvate in the cytosol. 3-phosphoserine/phosphohydroxythreonine aminotransferase, encoded by EcHS_A1013.
- O-phospho-L-serine + H2O → L-serine + phosphate in the cytosol. 3-phosphoserine phosphatase, encoded by EcHS_A4623.

Genes: EcHS_A3071, EcHS_A1013, EcHS_A4623